One subsystem of Lactobacillus reuteri strain KLR1004 (Tjmoutinho/Lactobacillus), a genome-scale metabolic model of Limosilactobacillus reuteri: 3 reactions and 2 genes.
The model file names no subsystems; reactions are grouped by the subsystem or pathway that their identifiers have in BiGG, VMH, KEGG or MetaCyc, so a group may be only a fragment of its pathway.

1. rxn03366, EC 1.2.1.-
   H2O + NADP + 5-(2'-Formylethyl)-4,6-dihydroxypicolinate ⇌ NADPH + 2 H+ + 5-(2'-Carboxyethyl)-4,6-dihydroxypicolinate  (cytosol)
   Genes: 1598_._295_._peg_._1490

2. rxn03365, EC 1.2.1.-
   H2O + NAD + 5-(2'-Formylethyl)-4,6-dihydroxypicolinate ⇌ NADH + 2 H+ + 5-(2'-Carboxyethyl)-4,6-dihydroxypicolinate  (cytosol)
   Genes: 1598_._295_._peg_._1490

3. Indole-3-acetamide amidohydrolase, EC 3.5.1.4
   H2O + Indole-3-acetamide → NH3 + Indoleacetate  (cytosol)
   Genes: 1598_._295_._peg_._1298

Subsystem: Tryptophan metabolism